Pyruvate metabolism in an organism or community that the file does not name
Subsystem of iMK_draft06 (jdtibochab/sensitivityAnalysis), a genome-scale metabolic model of an organism or community that the file does not name. It holds 26 reactions and 74 genes.
The model file names no subsystems; reactions are grouped by the subsystem or pathway that their identifiers have in BiGG, VMH, KEGG or MetaCyc, so a group may be only a fragment of its pathway.

1. Phosphoenolpyruvate carboxylase (PEPC_m)
   CO2 + H2O + Phosphoenolpyruvate => H+ + Oxaloacetate + Phosphate  (mitochondria)
   Genes: CylT021528-RA or CylT021565-RA or CylT022812-RA or CylT029936-RA
   Note: Reaction included by getModelFromHomology

2. Dihydrolipoamide dehydrogenase (E3), chloroplast (PDHe3hr), EC 1.8.1.-, 1.8.1.4
   Dihydrolipoamide C8H17NOS2 + NAD+ <=> H+ + Lipoamide C8H15NOS2 + NADH  (chloroplast)
   Genes: CylT006143-RA
   Note: Reaction included by getModelFromHomology

3. Pyruvate dehydrogenase (lipoamide), chloroplast irreversible (PDHam2hi), EC 1.2.4.1
   2-(alpha-Hydroxyethyl)thiamine diphosphate + Lipoamide C8H15NOS2 => S-Acetyldihydrolipoamide + Thiamine diphosphate  (chloroplast)
   Genes: CylT016685-RA
   Note: Reaction included by getModelFromHomology

4. Pyruvate dehydrogenase (dihydrolipoamide acetyltransferase), chloroplast (PDHe2hr), EC 2.3.1.12, 2.3.1.168
   Acetyl-CoA + Dihydrolipoamide C8H17NOS2 <=> CoA + S-Acetyldihydrolipoamide  (chloroplast)
   Genes: CylT021302-RA
   Note: Reaction included by getModelFromHomology

5. Pyruvate dehydrogenase (acetyl-transferring) (PDHam1hi), EC 1.2.4.1, 2.2.1.6, 4.1.1.1
   H+ + Pyruvate + Thiamine diphosphate => 2-(alpha-Hydroxyethyl)thiamine diphosphate + CO2  (chloroplast)
   Genes: CylT016685-RA
   Note: Reaction included by getModelFromHomology

6. Glycine cleavage complex  lipoamide   mitochondrial (GCC2cm), EC 1.8.1.-, 1.8.1.4
   Dihydrolipoamide C8H17NOS2 + NAD+ <=> H+ + Lipoamide C8H15NOS2 + NADH  (mitochondria)
   Genes: CylT004292-RA or CylT004319-RA or CylT005112-RA or CylT007133-RA or CylT007361-RA or CylT007693-RA or CylT010904-RA or CylT011304-RA or CylT013014-RA or CylT013692-RA
   Note: Reaction included by getModelFromHomology

7. Pyruvate dehydrogenase (lipoamide), mitochondrial irreversible (PDHam2mi), EC 1.2.4.1
   2-(alpha-Hydroxyethyl)thiamine diphosphate + Lipoamide C8H15NOS2 => S-Acetyldihydrolipoamide + Thiamine diphosphate  (mitochondria)
   Genes: CylT004048-RA or CylT005272-RA or CylT007556-RA or CylT008046-RA or CylT011061-RA or CylT011118-RA or CylT011120-RA or CylT011369-RA or CylT013692-RA or CylT029612-RA
   Note: Reaction included by getModelFromHomology

8. Pyruvate dehydrogenase (dihydrolipoamide acetyltransferase) (PDHe2r), EC 2.3.1.12, 2.3.1.168
   Acetyl-CoA + Dihydrolipoamide C8H17NOS2 <=> CoA + S-Acetyldihydrolipoamide  (mitochondria)
   Genes: CylT007555-RA or CylT008602-RA or CylT011061-RA or CylT014509-RA
   Note: Reaction included by getModelFromHomology

9. Pyruvate dehydrogenase (lipoamide), mitochondrial irreversible (PDHam1mi), EC 1.2.4.1, 2.2.1.6, 4.1.1.1
   H+ + Pyruvate + Thiamine diphosphate => 2-(alpha-Hydroxyethyl)thiamine diphosphate + CO2  (mitochondria)
   Genes: CylT004214-RA or CylT004578-RA or CylT007559-RA or CylT008976-RA or CylT011060-RA or CylT013692-RA
   Note: Reaction included by getModelFromHomology

10. Pyruvate carboxylase (PYC_h)
   ATP C10H12N5O13P3 + Bicarbonate + Pyruvate => ADP C10H12N5O10P2 + H+ + Oxaloacetate + Phosphate  (chloroplast)
   Genes: CylT007486-RA or CylT008914-RA or CylT011131-RA or CylT014530-RA
   Note: Reaction included by getModelFromHomology

11. Acetyl-CoA carboxylase (ACCOAhi), EC 6.4.1.2
   ATP C10H12N5O13P3 + Acetyl-CoA + Bicarbonate => ADP C10H12N5O10P2 + Malonyl CoA C24H33N7O19P3S + Phosphate  (chloroplast)
   Genes: CylT005079-RA or CylT007325-RA or CylT011345-RA or CylT013199-RA

12. Alcohol dehydrogenase  reverse rxn  acetaldehyde   ethanol   mitochondrial (ALCD2irm), EC 1.1.1.1, 1.1.1.71
   Acetaldehyde + H+ + NADH => NAD+ + Ethanol  (mitochondria)
   Genes: CylT001620-RA or CylT019525-RA or CylT028960-RA

13. Alcohol dehydrogenase (ethanol, NADP), chloroplast (ALCDH_nadp_hi), EC 1.1.1.1, 1.1.1.184, 1.1.1.2
   H+ + NADPH + Acetaldehyde => NADP+ + Ethanol  (chloroplast)
   Genes: CylT001643-RA

14. Aldehyde dehydrogenase  acetylaldehyde  NAD   mitochondrial (ALDD2xm), EC 1.2.1.3, 1.2.1.5
   Acetaldehyde + H2O + NAD+ => Acetate + 2 H+ + NADH  (mitochondria)
   Genes: CylT004704-RA or CylT005072-RA or CylT007145-RA or CylT007315-RA or CylT007468-RA

15. Hydroxyacylglutathione hydrolase  mitochondrial (GLYOXm), EC 3.1.2.6
   H2O + (R)-S-Lactoylglutathione => D-Lactate + H+ + Reduced glutathione  (mitochondria)
   Genes: CylT000266-RA or CylT003196-RA or CylT005060-RA or CylT007301-RA or CylT013276-RA

16. D-lactate dehydrogenase (LDHm), EC 1.1.1.28
   D-Lactate + NAD+ <=> H+ + NADH + Pyruvate  (mitochondria)
   Genes: CylT012242-RA
   Note: Reaction included by getModelFromHomology

17. Pyruvate carboxylase (PCm), EC 6.4.1.1
   ATP C10H12N5O13P3 + Bicarbonate + Pyruvate => ADP C10H12N5O10P2 + H+ + Oxaloacetate + Phosphate  (mitochondria)
   Genes: CylT007486-RA or CylT008914-RA or CylT011131-RA or CylT011213-RA or CylT014530-RA
   Note: Reaction included by getModelFromHomology

18. Lactoylglutathione lyase (LGTHL), EC 4.4.1.5
   Reduced glutathione + Methylglyoxal => (R)-S-Lactoylglutathione  (cytosol)
   Genes: CylT014183-RA or CylT021122-RA or CylT023581-RA or CylT025751-RA

19. Phosphotransacetylase (PTArh), EC 2.3.1.8
   Acetyl-CoA + Phosphate <=> CoA + Acetyl phosphate  (chloroplast)
   Genes: CylT006016-RA

20. Phosphotransacetylase, mitochondrial (PTArm), EC 2.3.1.8
   Acetyl-CoA + Phosphate <=> CoA + Acetyl phosphate  (mitochondria)
   Genes: CylT006016-RA

21. Acetyl-CoA synthetase (ACS), EC 6.2.1.1
   ATP C10H12N5O13P3 + Acetate + CoA => AMP C10H12N5O7P + Acetyl-CoA + Diphosphate  (cytosol)
   Genes: CylT004165-RA or CylT006238-RA
   Note: Reaction included by getModelFromHomology

22. Acetyl-CoA C-acetyltransferase (ACACT1r), EC 2.3.1.9
   2 Acetyl-CoA => CoA + Acetoacetyl-CoA  (cytosol)
   Genes: CylT004896-RA or CylT007141-RA or CylT007153-RA or CylT007182-RA or CylT007773-RA or CylT007838-RA or CylT011350-RA or CylT013375-RA or CylT013488-RA

23. Alcohol dehydrogenase (ethanol, NADP) (ALCD2y_EXP_2), EC 1.1.1.2, 1.1.1.71
   Ethanol + NADP+ => Acetaldehyde + H+ + NADPH  (cytosol)
   Genes: CylT001620-RA or CylT028960-RA
   Note: Reaction included by getModelFromHomology

24. Alcohol dehydrogenase  reverse rxn  acetaldehyde   ethanol (ALCD2ir), EC 1.1.1.1, 1.1.1.71
   Acetaldehyde + H+ + NADH => Ethanol + NAD+  (cytosol)
   Genes: CylT001620-RA or CylT019525-RA or CylT028960-RA

25. Alcohol dehydrogenase (ethanol, NADP) (ALCD2y), EC 1.1.1.1, 1.1.1.184, 1.1.1.2
   Acetaldehyde + H+ + NADPH => Ethanol + NADP+  (cytosol)
   Genes: CylT001643-RA

26. Aldehyde dehydrogenase (acetaldehyde, NAD) (ALDD2x), EC 1.2.1.3, 1.2.1.5
   Acetaldehyde + H2O + NAD+ => Acetate + 2 H+ + NADH  (cytosol)
   Genes: CylT004704-RA or CylT005072-RA or CylT007145-RA or CylT007315-RA or CylT007468-RA